One subsystem of AGORA2 Ruminococcaceae nov ERR1022483, a genome-scale metabolic model of Ruminococcaceae nov ERR1022483, version 2.01: 9 reactions and 6 genes.

- D-ribulose 5-phosphate(2-) => 3,4-dihydroxy-2-butanone 4-phosphate + Formate + H+ in the cytosol. 3,4-Dihydroxy-2-butanone-4-phosphate synthase (EC 4.1.99.12), encoded by ERR1022483.contigs.RAST.CDS.556 and ERR1022483.contigs.RAST.CDS.556.
- 4-(1-D-Ribitylamino)-5-aminouracil + 3,4-dihydroxy-2-butanone 4-phosphate => 6,7-Dimethyl-8-(1-D-ribityl)lumazine + 2 H2O + phosphate in the cytosol. riboflavin synthase (EC 2.5.1.9), encoded by ERR1022483.contigs.RAST.CDS.555.
- 2 6,7-Dimethyl-8-(1-D-ribityl)lumazine => 4-(1-D-Ribitylamino)-5-aminouracil + Riboflavin in the cytosol. riboflavin synthase (EC 2.5.1.9), encoded by ERR1022483.contigs.RAST.CDS.557.
- ATP + Riboflavin => ADP + FMN + H+ in the cytosol. Riboflavin Kinase (EC 2.7.1.26), encoded by ERR1022483.contigs.RAST.CDS.1565 and ERR1022483.contigs.RAST.CDS.1565.
- ATP + FMN + H+ => FAD + Diphosphate in the cytosol. FMN Adenylyltransferase (EC 2.7.7.2), encoded by ERR1022483.contigs.RAST.CDS.1565 and ERR1022483.contigs.RAST.CDS.1565.
- GTP + 3 H2O => 2,5-Diamino-6-hydroxy-4-(5-phosphoribosylamino)-pyrimidine + Formate + 2 H+ + Diphosphate in the cytosol. GTP cyclohydrolase II (EC 3.5.4.25), encoded by ERR1022483.contigs.RAST.CDS.556.
- 2,5-Diamino-6-hydroxy-4-(5-phosphoribosylamino)-pyrimidine + H2O + H+ => 5-Amino-6-(5-phosphoribosylamino)uracil + Ammonium in the cytosol. diaminohydroxyphosphoribosylaminopyrimidine deaminase (EC 3.5.4.26), encoded by ERR1022483.contigs.RAST.CDS.558 and ERR1022483.contigs.RAST.CDS.558.
- 5-Amino-6-(5-phosphoribosylamino)uracil + H+ + NADPH => 5-Amino-6-(5-phosphoribitylamino)uracil + NADP+ in the cytosol. 5-amino-6-(5-phosphoribosylamino)uracil reductase (EC 1.1.1.193), encoded by ERR1022483.contigs.RAST.CDS.558.
- ATP + GTP => AMP + Guanosine 3-diphosphate 5-triphosphate + H+ in the cytosol. GTP diphosphokinase (EC 2.7.6.5), encoded by ERR1022483.contigs.RAST.CDS.1430.

Genes: ERR1022483.contigs.RAST.CDS.558, ERR1022483.contigs.RAST.CDS.556, ERR1022483.contigs.RAST.CDS.1565, ERR1022483.contigs.RAST.CDS.1430, ERR1022483.contigs.RAST.CDS.555, ERR1022483.contigs.RAST.CDS.557

Subsystem: Vitamin B2 metabolism